# Biosynthesis of various plant secondary metabolites - Providencia stuartii ATCC 33672
KEGG pathway psx00999
Organism: Providencia stuartii ATCC 33672 (Prokaryotes > Bacteria > Enterobacteria > Providencia)
Derived from the reference map by orthology, which does not show that the pathway is active here.
Class: Metabolism > Biosynthesis of other secondary metabolites

Reactions:
* L-Methionine => S-Adenosyl-L-methionine. Orthophosphate + Diphosphate + S-Adenosyl-L-methionine <=> ATP + L-Methionine + H2O (R00177, EC 2.5.1.6). Catalysed by S-adenosylmethionine synthetase: metK (DR96_3960).
* 3-Dehydroshikimate => 3,5-Dehydroshikimate. 3-Dehydroshikimate + NADP+ <=> 3,5-Dehydroshikimate + NADPH + H+ (R12885, EC 1.1.1.25). Catalysed by shikimate dehydrogenase: aroE (DR96_878).
